# Biosynthesis of various plant secondary metabolites - Escherichia coli O18:K1:H7 UTI89 (UPEC)
KEGG pathway eci00999
Organism: Escherichia coli O18:K1:H7 UTI89 (UPEC) (Prokaryotes > Bacteria > Enterobacteria > Escherichia)
Genes are placed on KEGG's reference pathway by orthology. The organism may not use every step.
Class: Metabolism > Biosynthesis of other secondary metabolites

Reactions
L-Methionine => S-Adenosyl-L-methionine. Orthophosphate + Diphosphate + S-Adenosyl-L-methionine <=> ATP + L-Methionine + H2O (R00177, EC 2.5.1.6). Catalysed by S-adenosylmethionine synthetase: metK (UTI89_C3331).
cis-beta-D-Glucosyl-2-hydroxycinnamate => cis-2-Hydroxycinnamate. cis-beta-D-Glucosyl-2-hydroxycinnamate + H2O <=> cis-2-Hydroxycinnamate + D-Glucose (R04998, EC 3.2.1.21). Catalysed by beta-glucosidase: bglX (UTI89_C2406).
3-Dehydroshikimate => 3,5-Dehydroshikimate. 3-Dehydroshikimate + NADP+ <=> 3,5-Dehydroshikimate + NADPH + H+ (R12885, EC 1.1.1.25). Catalysed by shikimate dehydrogenase: aroE (UTI89_C3726).
